ecModel_batch (SysBioChalmers/EnzymeConstrained_humanModels): Artificial reactions
Organism: Homo sapiens
3 reactions.

reaction | equation | compartment | EC | gene rule | PMID
HMR_9725 | NADP+ [cytosol] + NADPH [nucleus] -> NADP+ [nucleus] + NADPH [cytosol] | several | - | - | -
HMR_10017 | ATP + 0.1914 margaric acid + 0.1001 myristic acid + 0.0825 oleate + 1.0027 palmitate + 0.3868 pentadecylic acid + sn-glycerol-3-phosphate + 0.2365 stearate -> AMP + PPi + phosphatidate | cytosol | - | - | -
(reversible) | NADP+ [nucleus] + NADPH [cytosol] -> NADP+ [cytosol] + NADPH [nucleus] | several | - | - | -